NAD de novo biosynthesis IV (anaerobic) in an organism or community that the file does not name
Subsystem of bin_148 (David-Lee86/min-com-choc), a genome-scale metabolic model of an organism or community that the file does not name. It holds 6 reactions and 4 genes.

1. L-aspartate : fumarate oxidoreductase (deaminating) (RXN-9772)
   L-aspartate + fumarate => H+ + 2-iminosuccinate + succinate  (cytosol)

2. quinolinate synthase (QUINOLINATE-SYNTHA-RXN)
   2-iminosuccinate + glycerone phosphate => quinolinate + 2 H2O + phosphate  (cytosol)
   Genes: bin_148_contig4_149455_150447_+

3. Nicotinate-nucleotide:pyrophosphate phosphoribosyltransferase (QUINOPRIBOTRANS-RXN)
   5-phospho-α-D-ribose 1-diphosphate + quinolinate + 2 H+ => β-nicotinate D-ribonucleotide + diphosphate + CO2  (cytosol)
   Genes: bin_148_contig4_150468_151337_+

4. ATP:nicotinamide-nucleotide adenylyltransferase (NICONUCADENYLYLTRAN-RXN)
   β-nicotinate D-ribonucleotide + ATP + H+ => nicotinate adenine dinucleotide + diphosphate  (cytosol)

5. Deamido-NAD+:L-glutamine amido-ligase (AMP-forming) (NAD-SYNTH-GLN-RXN)
   ATP + nicotinate adenine dinucleotide + L-glutamine + H2O => H+ + L-glutamate + AMP + diphosphate + NAD+  (cytosol)
   Genes: (bin_148_contig4_243_1718_+) or (bin_148_contig4_1700_2296_+)

6. Deamino-NAD+:ammonia ligase (AMP-forming) (NAD-SYNTH-NH3-RXN)
   ammonium + ATP + nicotinate adenine dinucleotide => H+ + AMP + diphosphate + NAD+  (cytosol)
   Genes: (bin_148_contig4_243_1718_+) or (bin_148_contig4_1700_2296_+)